AGORA2 Staphylococcus aureus M0077: Histidine metabolism
Organism: Staphylococcus aureus M0077
17 reactions and 16 genes.

reaction | equation | compartment | EC | gene rule | PMID
ATP phosphoribosyltransferase | ATP + 5-Phospho-alpha-D-ribose 1-diphosphate => Diphosphate + 1-(5-Phosphoribosyl)-ATP | cytosol | 2.4.2.17 | 1158509.3.510_2.peg | -
phosphoribosyl-ATP pyrophosphatase | Water + 1-(5-Phosphoribosyl)-ATP => proton + Diphosphate + 1-(5-Phosphoribosyl)-AMP | cytosol | 3.6.1.31 | 1158509.3.502_5_4.peg | -
phosphoribosyl-AMP cyclohydrolase | Water + 1-(5-Phosphoribosyl)-AMP => 1-(5-Phosphoribosyl)-5-[(5-phosphoribosylamino)methylideneamino]imidazole-4-carboxamide | cytosol | 3.5.4.19 | 1158509.3.502_5_4.peg | -
1-(5-phosphoribosyl)-5-[(5-phosphoribosylamino)methylideneamino)imidazole-4-carboxamide isomerase | 1-(5-Phosphoribosyl)-5-[(5-phosphoribosylamino)methylideneamino]imidazole-4-carboxamide <=> 5-[(5-phospho-1-deoxyribulos-1-ylamino)methylideneamino]-1-(5-phosphoribosyl)imidazole-4-carboxamide | cytosol | 5.3.1.16 | 1158509.3.504_6.peg | -
Imidazole-glycerol-3-phosphate synthase | L-glutamine + 5-[(5-phospho-1-deoxyribulos-1-ylamino)methylideneamino]-1-(5-phosphoribosyl)imidazole-4-carboxamide => 5-Amino-1-(5-Phospho-D-ribosyl)imidazole-4-carboxamide + D-erythro-1-(Imidazol-4-yl)glycerol 3-phosphate + L-glutamate + proton | cytosol | 2.4.2.- | 1158509.3.505_7.peg | -
imidazoleglycerol-phosphate dehydratase | D-erythro-1-(Imidazol-4-yl)glycerol 3-phosphate => Water + 3-(Imidazol-4-yl)-2-oxopropyl phosphate | cytosol | 4.2.1.19 | 1158509.3.506_8.peg | -
Histidinol-phosphate aminotransferase (EC 2.6.1.9) | 2-Oxoglutarate + L-Histidinol phosphate <=> L-glutamate + 3-(Imidazol-4-yl)-2-oxopropyl phosphate | cytosol | 2.6.1.9 | UG1_RS10230 and UG1_RS06660 | -
histidinol-phosphatase | Water + L-Histidinol phosphate => L-Histidinol + hydrogenphosphate | cytosol | 3.1.3.15 | - | -
histidinol dehydrogenase | Water + L-Histidinol + 2 Nicotinamide adenine dinucleotide => 3 proton + L-histidine + 2 Nicotinamide adenine dinucleotide - reduced | cytosol | 1.1.1.23 | 1158509.3.508_15.peg | -
Histidase | L-histidine => Ammonium + Urocanate | cytosol | 4.3.1.3 | UG1_RS06875 | -
Urocanase | Water + Urocanate => 4-Imidazolone-5-propanoate | cytosol | 4.2.1.49 | UG1_RS04965 | -
Imidazolonepropionase | 4-Imidazolone-5-propanoate + Water => N-Formimidoyl-L-glutamate + proton | cytosol | 3.5.2.7 | UG1_RS04960 | -
formimidoylglutamase | N-Formimidoyl-L-glutamate + Water + proton => Formamide + L-glutamate | cytosol | 3.5.3.8 | UG1_RS04980 | -
L-histidinol:NAD+ oxidoreductase | L-Histidinol + Nicotinamide adenine dinucleotide <=> proton + L-Histidinal + Nicotinamide adenine dinucleotide - reduced | cytosol | - | UG1_RS06665 | -
L-histidinal:NAD+ oxidoreductase | Water + L-Histidinal + Nicotinamide adenine dinucleotide => 2 proton + L-histidine + Nicotinamide adenine dinucleotide - reduced | cytosol | - | UG1_RS06665 | -
Imidazole Acetaldeyde Dehydrogenase | Water + imidazole-4-acetaldehyde + Nicotinamide adenine dinucleotide => 2 proton + imidazol-4-ylacetate + Nicotinamide adenine dinucleotide - reduced | cytosol | 1.2.1.3 | UG1_RS17510 or UG1_RS16540 | -
iad[c] amidohydrolase | Water + Indole-3-acetamide => indole-3-acetate + Ammonium | cytosol | 3.5.1.4 | UG1_RS17060 | -

Genes: 1158509.3.510_2.peg, UG1_RS04980, UG1_RS06875, 1158509.3.508_15.peg, UG1_RS06665, UG1_RS10230, UG1_RS06660, 1158509.3.505_7.peg, 1158509.3.506_8.peg, UG1_RS17510, UG1_RS16540, UG1_RS17060, UG1_RS04960, 1158509.3.502_5_4.peg, 1158509.3.504_6.peg, UG1_RS04965